AGORA 1.03 Bacillus infantis NRRL B-14911: Oxidative phosphorylation
Organism: Bacillus infantis NRRL B-14911
4 reactions and 9 genes.

1. Inorganic Diphosphatase, EC 3.6.1.1
   Water + Diphosphate → proton + 2 hydrogenphosphate  (cytosol)
   Genes: g.210869.CDS.3934 or g.210869.CDS.4577

2. cytochrome-c oxidase (2 protons)
   2 Ferrocytochrome C + 2 proton + 0.5 O2 → 2 Ferricytochrome c + Water  (cytosol)
   Genes: g.210869.CDS.1026 or g.210869.CDS.1876 or g.210869.CDS.915 or g.210869.CDS.1534

3. Cytochrome-c reductase (menaquinol 7: 3 protons)
   2 Ferricytochrome c [cytosol] + proton [cytosol] + Menaquinol 7 [cytosol] ⇌ 2 Ferrocytochrome C [cytosol] + 3 proton [extracellular space] + Menaquinone 7 [cytosol]
   Genes: g.210869.CDS.3820 and g.210869.CDS.3251 and g.210869.CDS.3571

4. cytochrome-c oxidase (H+/e- = 2), EC 1.9.3.1
   2 Ferrocytochrome C [cytosol] + 6 proton [cytosol] + 0.5 O2 [cytosol] → 2 Ferricytochrome c [cytosol] + Water [cytosol] + 4 proton [extracellular space]
   Genes: g.210869.CDS.1534 and g.210869.CDS.1876 and g.210869.CDS.1026 and g.210869.CDS.915